Suppl1_candida_albicans_GSMM (mohammadmirhakkak/Calbicans_LRhamnosus_EpithelialCells_Interaction): alpha-Linolenic acid metabolism
Organism: an organism or community that the file does not name
19 reactions.
The model file names no subsystems; reactions are grouped by the subsystem or pathway that their identifiers have in BiGG, VMH, KEGG or MetaCyc, so a group may be only a fragment of its pathway.

- NADH + 3-Oxo-OPC8-CoA -> NAD(+) + 3-Hydroxy-OPC8-CoA in the cytosol. rxn07680, no gene assigned.
- 9,10-EOT -> 10-OPDA in the cytosol. rxn07656, no gene assigned.
- FADH2 + trans-2-Enoyl-OPC8-CoA -> FAD + OPC8-CoA in the cytosol. rxn07678, no gene assigned.
- ATP + CoA + 3-oxo-2-(cis-2'-pentenyl)-cyclopentane-1-octanoate <-> diphosphate + AMP + OPC8-CoA in the cytosol. 3-oxo-2-(2'-[Z]-pentenyl)cyclopentane-1-octanoate CoA ligase, no gene assigned.
- NADH + 3-Oxo-OPC6-CoA -> NAD(+) + 3-Hydroxy-OPC6-CoA in the cytosol. rxn07684, no gene assigned.
- CoA + 3-Oxo-OPC6-CoA -> acetyl-CoA + OPC4-CoA in the cytosol. rxn07685, no gene assigned.
- CoA + 3-Oxo-OPC4-CoA -> acetyl-CoA + (+)-7-Isojasmonic acid CoA in the cytosol. rxn07689, no gene assigned.
- NADP(+) + 3-oxo-2-(cis-2'-pentenyl)-cyclopentane-1-octanoate <-> NADPH + 12-oxo-cis-10,15-phytodienoate in the cytosol. 8-[(1R,2R)-3-oxo-2-{(Z)-pent-2-enyl}cyclopentyl]octanoate:NADP+ 4-oxidoreductase, no gene assigned.
- 12,13(S)-epoxylinolenate <-> 12-oxo-cis-10,15-phytodienoate in the cytosol. (9Z)-(13S)-12,13-Epoxyoctadeca-9,11,15-trienoate isomerase, no gene assigned.
- H2O + trans-2-Enoyl-OPC4-CoA -> 3-Hydroxy-OPC4-CoA in the cytosol. rxn07687, no gene assigned.
- NADH + 3-Oxo-OPC4-CoA -> NAD(+) + 3-Hydroxy-OPC4-CoA in the cytosol. rxn07688, no gene assigned.
- FADH2 + trans-2-Enoyl-OPC6-CoA -> FAD + OPC6-CoA in the cytosol. rxn07682, no gene assigned.
- FADH2 + trans-2-Enoyl-OPC4-CoA -> FAD + OPC4-CoA in the cytosol. rxn07686, no gene assigned.
- H2O + trans-2-Enoyl-OPC8-CoA -> 3-Hydroxy-OPC8-CoA in the cytosol. rxn07679, no gene assigned.
- CoA + 3-Oxo-OPC8-CoA -> acetyl-CoA + OPC6-CoA in the cytosol. rxn07681, no gene assigned.
- H2O + trans-2-Enoyl-OPC6-CoA -> 3-Hydroxy-OPC6-CoA in the cytosol. rxn07683, no gene assigned.
- H2O + phosphatidylcholine -> 1-acylglycerophosphocholine + (9Z,12Z,15Z)-Octadecatrienoic acid in the cytosol. rxn07649, no gene assigned.
- oxygen + (9Z,12Z,15Z)-Octadecatrienoic acid <-> 13(S)-HPOT in the cytosol. linolenate 13S-lipoxygenase, no gene assigned.
- 13(S)-HPOT <-> H2O + 12,13(S)-epoxylinolenate in the cytosol. (9Z,11E,15Z)-(13S)-hydroperoxyoctadeca-9,11,15-trienoate 12,13-hydro-lyase [(9Z,15Z)-(13S)-12,13-epoxyoctadeca-9,11,15-trienoate-forming], no gene assigned.